One subsystem of Oxford Tomato Core Model (taritkonuntakiet/dphil-fba-models), a genome-scale metabolic model of an organism or community that the file does not name: 18 reactions.

1. F16ALDOLASE-RXN:Fructose-bisphosphate aldolase, EC 4.1.2.13
   FRUCTOSE-16-DIPHOSPHATE <-> Glyceraldehyde3-phosphate + DIHYDROXY-ACETONE-PHOSPHATE  (plastid)

2. TRIOSEPISOMERIZATION-RXN:Triosephosphate isomerase, EC 5.3.1.1
   Glyceraldehyde3-phosphate <-> DIHYDROXY-ACETONE-PHOSPHATE  (plastid)

3. SEDOBISALDOL-RXN:NIL, EC 4.1.2.-
   DIHYDROXY-ACETONE-PHOSPHATE + ERYTHROSE-4P -> D-SEDOHEPTULOSE-1-7-P2  (plastid)

4. SEDOHEPTULOSE-BISPHOSPHATASE-RXN:Sedoheptulose-bisphosphatase, EC 3.1.3.37
   D-SEDOHEPTULOSE-1-7-P2 + H2O -> Pi + D-SEDOHEPTULOSE-7-P  (plastid)

5. 1TRANSKETO-RXN:Transketolase, EC 2.2.1.1
   Glyceraldehyde3-phosphate + D-SEDOHEPTULOSE-7-P <-> XYLULOSE-5-PHOSPHATE + RIBOSE_5P  (plastid)

6. RIB5PISOM-RXN:Ribose 5-phosphate epimerase, EC 5.3.1.6
   RIBOSE_5P <-> RIBULOSE-5P  (plastid)

7. RIBULP3EPIM-RXN:ribulose phosphate 3-epimerase, EC 5.1.3.1
   RIBULOSE-5P <-> XYLULOSE-5-PHOSPHATE  (plastid)

8. 2TRANSKETO-RXN:Transketolase, EC 2.2.1.1
   XYLULOSE-5-PHOSPHATE + ERYTHROSE-4P <-> Glyceraldehyde3-phosphate + FRUCTOSE-6P  (plastid)

9. PHOSPHORIBULOKINASE-RXN:Phosphoribulokinase, EC 2.7.1.19
   0.1 aATP + 0.9 ATP + RIBULOSE-5P -> 0.8 ADP + 0.9 H+ + D-RIBULOSE-15-P2 + 0.2 aADP  (plastid)

10. RIBULOSE-BISPHOSPHATE-CARBOXYLASE-RXN:Ribulose-bisphosphate carboxylase, EC 4.1.1.39
   CARBON-DIOXIDE + H2O + D-RIBULOSE-15-P2 -> 2 H+ + 2 3-Phosphoglycerate  (plastid)

11. PHOSGLYPHOS-RXN:Phosphoglycerate kinase, EC 2.7.2.3
   0.9 ATP + 0.1 aATP + 3-Phosphoglycerate + 0.1 H+ <-> 0.8 ADP + 0.2 aADP + 1,3-Bisphospho-D-glycerate  (plastid)

12. 1.2.1.13-RXN:Glyceraldehyde-3-phosphate dehydrogenase (NADP+) (phosphorylating)
   1,3-Bisphospho-D-glycerate + NADPH + H+ -> Glyceraldehyde3-phosphate + NADP + Pi  (plastid)

13. F16ALDOLASE-RXN:Fructose-bisphosphate aldolase, EC 4.1.2.13
   FRUCTOSE-16-DIPHOSPHATE <-> Glyceraldehyde3-phosphate + DIHYDROXY-ACETONE-PHOSPHATE  (cytoplasm)

14. TRIOSEPISOMERIZATION-RXN:Triosephosphate isomerase, EC 5.3.1.1
   Glyceraldehyde3-phosphate <-> DIHYDROXY-ACETONE-PHOSPHATE  (cytoplasm)

15. RIBULP3EPIM-RXN:ribulose phosphate 3-epimerase, EC 5.1.3.1
   RIBULOSE-5P <-> XYLULOSE-5-PHOSPHATE  (cytoplasm)

16. F16BDEPHOS-RXN:Fructose-bisphosphatase, EC 3.1.3.11
   0.3 H+ + H2O + FRUCTOSE-16-DIPHOSPHATE -> FRUCTOSE-6P + 0.7 Pi + 0.3 aPi  (cytoplasm)

17. F16BDEPHOS-RXN:Fructose-bisphosphatase, EC 3.1.3.11
   H2O + FRUCTOSE-16-DIPHOSPHATE -> Pi + FRUCTOSE-6P  (plastid)

18. PHOSGLYPHOS-RXN:Phosphoglycerate kinase, EC 2.7.2.3
   0.35 aATP + 0.15 H+ + 3-Phosphoglycerate + 0.65 ATP <-> 0.5 ADP + 0.5 aADP + 1,3-Bisphospho-D-glycerate  (cytoplasm)

Subsystem: Calvin-Benson-Bassham cycle